Lysine degradation in Salmonella typhimurium (strain 4/74)
Subsystem of Path2Models BMID000000141954, a genome-scale metabolic model of Salmonella typhimurium (strain 4/74). It holds 6 reactions and 6 genes.
The model assigns no subsystems; reactions are grouped by the KEGG pathway of their KEGG reaction, so a group may be only a fragment of its pathway. Arrows are two-way because the pipeline did not curate directions.

- H(+) + NADH(2-) + acetoacetyl-CoA(4-) ⇌ (S)-3-hydroxybutanoyl-CoA(4-) + NAD(+) in the intracellular. (S)-3-Hydroxybutanoyl-CoA:NAD+ oxidoreductase (EC 1.1.1.157, 1.1.1.211, 1.1.1.35), encoded by STM474_2487 or STM474_4161. KEGG R01975.
- H2O + crotonoyl-CoA(4-) ⇌ (S)-3-hydroxybutanoyl-CoA(4-) in the intracellular. (S)-3-Hydroxybutanoyl-CoA hydro-lyase (EC 4.2.1.-, 4.2.1.116, 4.2.1.17, 4.2.1.55), encoded by STM474_2487 or STM474_4161. KEGG R03026.
- H(+) + NADH(2-) + crotonoyl-CoA(4-) ⇌ butanoyl-CoA + NAD(+) in the intracellular. Butanoyl-CoA:(acceptor) 2,3-oxidoreductase (EC 1.3.1.44, 1.3.8.1, 1.3.99.2), encoded by STM474_0324. KEGG R01171.
- CoA + acetoacetyl-CoA(4-) ⇌ 2 acetyl-CoA(4-) in the intracellular. Acetyl-CoA:acetyl-CoA C-acetyltransferase (EC 2.3.1.16, 2.3.1.9), encoded by STM474_3166. KEGG R00238.
- 2 H(+) + 2-oxoadipate(2-) + Enzyme N6-(lipoyl)lysine ⇌ CO(2) + [Dihydrolipoyllysine-residue succinyltransferase] S-glutaryldihydrolipoyllysine in the intracellular. 2-Oxoadipate:lipoamde 2-oxidoreductase(decarboxylating and acceptor-succinylating) (EC 1.2.4.2), encoded by STM474_0759. KEGG R01940.
- dihydrolipoylprotein + glutaryl-CoA(5-) ⇌ CoA + [Dihydrolipoyllysine-residue succinyltransferase] S-glutaryldihydrolipoyllysine in the intracellular. Glutaryl-CoA:dihydrolipoamide S-succinyltransferase (EC 2.3.1.61), encoded by STM474_0760. KEGG R02571.